Cardiolipin Biosynthesis CL(i-14:0/20:0/20:0/i-22:0) (PW248025)

Organism: Homo sapiens
Category: Metabolic

Reactions among these elements
1. Dihydroxyacetone phosphate + NADH => Glycerol 3-phosphate + NAD; catalyst: Glycerol-3-phosphate dehydrogenase [NAD(+)], cytoplasmic (GPD1)
2. Isotetradecanoyl-CoA + Glycerol 3-phosphate => Coenzyme A + LysoPA(i-14:0/0:0); catalyst: Glycerol-3-phosphate acyltransferase (GPAM)

Proteins
Glycerol-3-phosphate dehydrogenase [NAD(+)], cytoplasmic (GPD1, P21695); 1-Acyl-sn-glycerol-3-phosphate acyltransferase epsilon (AGPAT5, Q9NUQ2); Phosphatidate cytidylyltransferase 2 (CDS2, O95674); CDP-diacylglycerol--glycerol-3-phosphate 3-phosphatidyltransferase, mitochondrial (PGS1, Q32NB8); Phosphatidylglycerophosphatase and protein-tyrosine phosphatase 1 (PTPMT1, Q8WUK0); Cardiolipin synthase (CRLS1, Q9UJA2); Glycerol-3-phosphate acyltransferase

Genes in the diagram
GPAM

Metabolites
Coenzyme A; Cytidine monophosphate; Cytidine triphosphate; Dihydroxyacetone phosphate; Eicosanoyl-CoA; Glycerol 3-phosphate; Hydrogen Ion; Isotetradecanoyl-CoA; LysoPA(i-14:0/0:0); NAD; NADH; PG(16:0/16:0); Phosphate; Pyrophosphate; Water

Summary
Cardiolipin (CL) is an important component of the inner mitochondrial membrane where it constitutes about 20% of the total lipid composition. It is essential for the optimal function of numerous enzymes that are involved in mitochondrial energy metabolism (Wikipedia). Cardiolipin biosynthesis occurs mainly in the mitochondria, but there also exists an alternative synthesis route for CDP-diacylglycerol that takes place in the endoplasmic reticulum. This second route may supplement this pathway. All membrane-localized enzymes are coloured dark green in the image. First, dihydroxyacetone phosphate (or glycerone phosphate) from glycolysis is used by the cytosolic enzyme glycerol-3-phosphate dehydrogenase [NAD(+)] to synthesize sn-glycerol 3-phosphate. Second, the mitochondrial outer membrane enzyme glycerol-3-phosphate acyltransferase esterifies an acyl-group to the sn-1 position of sn-glycerol 3-phosphate to form 1-acyl-sn-glycerol 3-phosphate (lysophosphatidic acid or LPA). Third, the enzyme 1-acyl-sn-glycerol-3-phosphate acyltransferase converts LPA into phosphatidic acid (PA or 1,2-diacyl-sn-glycerol 3-phosphate) by esterifying an acyl-group to the sn-2 position of the glycerol backbone. PA is then transferred to the inner mitochondrial membrane to continue cardiolipin synthesis. Fourth, magnesium-dependent phosphatidate cytidylyltransferase catalyzes the conversion of PA into CDP-diacylglycerol. Fifth, CDP-diacylglycerol--glycerol-3-phosphate 3-phosphatidyltransferase synthesizes phosphatidylglycerophosphate (PGP). Sixth, phosphatidylglycerophosphatase and protein-tyrosine phosphatase dephosphorylates PGP to form phosphatidylglycerol (PG). Last, cardiolipin synthase catalyzes the synthesis of cardiolipin by transferring a phosphatidyl group from a second CDP-diacylglycerol to PG. It requires a divalent metal cation cofactor.

References
PMID 16678169, PMID 21173190, PMID 22409430, PMID 16460752